One subsystem of 2775506928_genes (wtscott31/megasphaera-mjr8396c-gem), a genome-scale metabolic model of an organism or community that the file does not name: 5 reactions and 3 genes.

- Acetate + Butyryl-CoA <=> Acetyl-CoA + Butyrate in the cytosol. Butanoyl-CoA:acetate CoA-transferase (EC 2.8.3.1, 2.8.3.8), encoded by 2776383190 or 2776383352. KEGG R01179; MetaNetX MNXR106854.
- Acetate + Acetoacetyl-CoA <=> Acetyl-CoA + Acetoacetate in the cytosol. Acetoacetyl-CoA:acetate CoA-transferase (EC 2.8.3.1, 2.8.3.8), encoded by 2776382574. KEGG R01359; MetaNetX MNXR95193.
- H+ + Acetyl-CoA + 3-Hydroxy-5-oxohexanoate <=> Acetate + 3-Hydroxy-5-oxohexanoyl-CoA in the cytosol. 3-hydroxy-5-oxohexanoyl-CoA:acetate CoA-transferase (EC 2.8.3.1, 2.8.3.8), encoded by 2776383190 or 2776383352. KEGG R07832; MetaNetX MNXR111417.
- Acetate + Acyl-CoA => H+ + Acetyl-CoA + Alkanate in the cytosol. Acyl-CoA:acetate CoA-transferase (EC 2.8.3.1, 2.8.3.8), encoded by 2776383190 or 2776383352. KEGG R00393; MetaNetX MNXR106511.
- Acetyl-CoA + Hexanoate <=> Acetate + Hexanoyl-CoA in the cytosol. Acetyl-CoA:hexanoate-CoA transferase (EC 2.8.3.1, 2.8.3.8), encoded by 2776383190 or 2776383352.

Subsystem: PHLOROGLUCINOL-DEG-PWY